A KEGG organism pathway
Organism: Lysobacter enzymogenes C3 (Prokaryotes > Bacteria > other Gammaproteobacteria > Lysobacter)
Projected from a reference pathway through KEGG orthologs, so not all of it need apply to this organism.

Reaction sequence 1 (genes listed for only part of it):
(1) UDP-N-acetyl-alpha-D-glucosamine => UDP-3-O-(3-hydroxytetradecanoyl)-N-acetylglucosamine. (3R)-3-Hydroxytetradecanoyl-[acyl-carrier protein] + UDP-N-acetyl-alpha-D-glucosamine <=> Acyl-carrier protein + UDP-3-O-(3-hydroxytetradecanoyl)-N-acetylglucosamine (R04567, EC 2.3.1.129). Catalysed by UDP-N-acetylglucosamine acyltransferase: lpxA (GLE_3382).
(2) UDP-3-O-(3-hydroxytetradecanoyl)-N-acetylglucosamine => UDP-3-O-(3-hydroxytetradecanoyl)-D-glucosamine. UDP-3-O-(3-hydroxytetradecanoyl)-N-acetylglucosamine + H2O <=> UDP-3-O-(3-hydroxytetradecanoyl)-D-glucosamine + Acetate (R04587, EC 3.5.1.108). Catalysed by UDP-3-O-[3-hydroxymyristoyl] N-acetylglucosamine deacetylase: lpxC (GLE_4125).
(3) UDP-3-O-(3-hydroxytetradecanoyl)-D-glucosamine => UDP-2,3-bis(3-hydroxytetradecanoyl)glucosamine. UDP-3-O-(3-hydroxytetradecanoyl)-D-glucosamine + (3R)-3-Hydroxytetradecanoyl-[acyl-carrier protein] <=> UDP-2,3-bis(3-hydroxytetradecanoyl)glucosamine + Acyl-carrier protein (R04550, EC 2.3.1.191). Catalysed by UDP-3-O-[3-hydroxymyristoyl] glucosamine N-acyltransferase: lpxD (GLE_3380).
(4) UDP-2,3-bis(3-hydroxytetradecanoyl)glucosamine => Lipid X. UDP-2,3-bis(3-hydroxytetradecanoyl)glucosamine + H2O <=> UMP + Lipid X (R04549, EC 3.6.1.54). Catalysed by UDP-2,3-diacylglucosamine hydrolase: lpxH (GLE_1346).
(5) UDP-2,3-bis(3-hydroxytetradecanoyl)glucosamine + Lipid X => Lipid A disaccharide. UDP-2,3-bis(3-hydroxytetradecanoyl)glucosamine + Lipid X <=> UDP + Lipid A disaccharide (R04606, EC 2.4.1.182). Catalysed by lipid-A-disaccharide synthase: lpxB (GLE_3384).
(6) Lipid A disaccharide => 2,3,2'3'-Tetrakis(3-hydroxytetradecanoyl)-D-glucosaminyl-1,6-beta-D-glucosamine 1,4'-bisphosphate. ATP + Lipid A disaccharide <=> ADP + 2,3,2'3'-Tetrakis(3-hydroxytetradecanoyl)-D-glucosaminyl-1,6-beta-D-glucosamine 1,4'-bisphosphate (R04657, EC 2.7.1.130). Catalysed by tetraacyldisaccharide 4'-kinase: lpxK (GLE_3032).
(7) 2,3,2'3'-Tetrakis(3-hydroxytetradecanoyl)-D-glucosaminyl-1,6-beta-D-glucosamine 1,4'-bisphosphate => 3-Deoxy-D-manno-octulosonyl-lipid IV(A). 2,3,2'3'-Tetrakis(3-hydroxytetradecanoyl)-D-glucosaminyl-1,6-beta-D-glucosamine 1,4'-bisphosphate + CMP-3-deoxy-D-manno-octulosonate <=> 3-Deoxy-D-manno-octulosonyl-lipid IV(A) + CMP (R04658, EC 2.4.99.12). Catalysed by 3-deoxy-D-manno-octulosonic-acid transferase: waaA (GLE_0803).
(8) 3-Deoxy-D-manno-octulosonyl-lipid IV(A) => KDO2-lipid IVA. 3-Deoxy-D-manno-octulosonyl-lipid IV(A) + CMP-3-deoxy-D-manno-octulosonate <=> KDO2-lipid IVA + CMP (R05074, EC 2.4.99.13). Catalysed by 3-deoxy-D-manno-octulosonic-acid transferase: waaA.
(9) KDO2-lipid IVA => Lauroyl-KDO2-lipid IV(A). Dodecanoyl-[acyl-carrier protein] + KDO2-lipid IVA <=> Lauroyl-KDO2-lipid IV(A) + Acyl-carrier protein (R05146, EC 2.3.1.241). Catalysed by Kdo2-lipid IVA lauroyltransferase/acyltransferase: GLE_0366, lpxL (GLE_0801).
(10) Lauroyl-KDO2-lipid IV(A) => KDO2-lipid A. Reaction R05075. No gene is listed for this step.

Further reactions:
1-Dephospho-KDO2-lipid A => 1-PEtN-KDO2-lipid A. Phosphatidylethanolamine + 1-Dephospho-KDO2-lipid A <=> Diacylglycerol + 1-PEtN-KDO2-lipid A (R12202, EC 2.7.8.43). Catalysed by lipid A ethanolaminephosphotransferase: GLE_4899.
4'-Dephosphorylated 1-PEtN-KDO-lipid A => H. pylori KDO-lipid A. 4'-Dephosphorylated 1-PEtN-KDO-lipid A + H2O <=> H. pylori KDO-lipid A + (R)-3-(Tetradecanoyloxy)hexadecanoic acid (R12204, EC 3.1.1.-). Catalysed by lipid A 3-O-deacylase: GLE_4584.
3-Deoxy-D-manno-octulosonyl-lipid IV(A) => 4-O-Phospho-alpha-Kdo-(2->6)-lipid IVA. 3-Deoxy-D-manno-octulosonyl-lipid IV(A) + ATP <=> 4-O-Phospho-alpha-Kdo-(2->6)-lipid IVA + ADP (R09767, EC 2.7.1.166). Catalysed by 3-deoxy-D-manno-octulosonic acid kinase: GLE_1666.
KDO2-lipid A => KDO2-lipid A 1-(2-aminoethyl diphosphate). Phosphatidylethanolamine + KDO2-lipid A <=> Diacylglycerol + KDO2-lipid A 1-(2-aminoethyl diphosphate) (R11555, EC 2.7.8.43). Catalysed by lipid A ethanolaminephosphotransferase: GLE_4899.
KDO2-lipid A 1-(2-aminoethyl diphosphate) => KDO2-lipid A 1,4'-bis(2-aminoethyl diphosphate). Phosphatidylethanolamine + KDO2-lipid A 1-(2-aminoethyl diphosphate) <=> Diacylglycerol + KDO2-lipid A 1,4'-bis(2-aminoethyl diphosphate) (R11557, EC 2.7.8.43). Catalysed by lipid A ethanolaminephosphotransferase: GLE_4899.
KDO2-lipid A => 3'-O-Deacylated KDO2-lipid A. KDO2-lipid A + H2O <=> 3'-O-Deacylated KDO2-lipid A + (R)-3-(Tetradecanoyloxy)tetradecanoic acid (R12196, EC 3.1.1.-). Catalysed by lipid A 3-O-deacylase: GLE_4584.
KDO2-lipid A => (S)-2-Hydroxymyristate-modified lipid A. KDO2-lipid A + 2-Oxoglutarate + Oxygen <=> (S)-2-Hydroxymyristate-modified lipid A + Succinate + CO2 (R12210, EC 1.14.11.-). Catalysed by beta-hydroxylase: GLE_4162.
D-Arabinose 5-phosphate => 3-Deoxy-D-manno-octulosonate 8-phosphate. 3-Deoxy-D-manno-octulosonate 8-phosphate + Orthophosphate <=> Phosphoenolpyruvate + D-Arabinose 5-phosphate + H2O (R03254, EC 2.5.1.55). Catalysed by 2-dehydro-3-deoxyphosphooctonate aldolase (KDO 8-P synthase): kdsA (GLE_1485).
3-Deoxy-D-manno-octulosonate 8-phosphate => 3-Deoxy-D-manno-octulosonate. 3-Deoxy-D-manno-octulosonate 8-phosphate + H2O <=> 3-Deoxy-D-manno-octulosonate + Orthophosphate (R03350, EC 3.1.3.45). Catalysed by 3-deoxy-D-manno-octulosonate 8-phosphate phosphatase (KDO 8-P phosphatase): GLE_1196.
3-Deoxy-D-manno-octulosonate => CMP-3-deoxy-D-manno-octulosonate. CTP + 3-Deoxy-D-manno-octulosonate <=> Diphosphate + CMP-3-deoxy-D-manno-octulosonate (R03351, EC 2.7.7.38). Catalysed by 3-deoxy-manno-octulosonate cytidylyltransferase (CMP-KDO synthetase): kdsB (GLE_3031).
Octadecanoyl-[acyl-carrier protein] + H. pylori KDO2-lipid IVA <=> Stearoyl-KDO2-lipid IVA + Acyl-carrier protein (R12193, EC 2.3.1.-). Catalysed by Kdo2-lipid IVA lauroyltransferase/acyltransferase: GLE_0366, lpxL.
D-Arabinose 5-phosphate <=> D-Ribulose 5-phosphate (R01530, EC 5.3.1.13). Catalysed by arabinose-5-phosphate isomerase: GLE_1197.
3-Deoxy-D-manno-octulosonyl-lipid IV(A) + CMP-3-deoxy-D-manno-octulosonate <=> Di[3-deoxy-D-manno-octulosonyl]-lipid IV(A) + CMP (R06285, EC 2.4.99.13). Catalysed by 3-deoxy-D-manno-octulosonic-acid transferase: waaA.

Other genes on the map:
GLE_0360: O-Antigen polymerase [K02847; EC 2.4.99.26]

The pathway described above: Lipopolysaccharide biosynthesis - Lysobacter enzymogenes C3
KEGG pathway lez00540
Class: Metabolism > Glycan biosynthesis and metabolism
